filtered-Reactions.tbl (DriesClose/Validation-PaRMMoSaHN): L-serine biosynthesis I
Organism: an organism or community that the file does not name
4 reactions and 2 genes.

reaction | equation | compartment | EC | gene rule | PMID
O-phospho-L-serine phosphohydrolase | H2O + phosphoserine → Phosphate + L-Serine | cytosol | 3.1.3.3 | KDHFCO_03015 | -
D-O-Phosphoserine phosphohydrolase | H2O + D-O-Phosphoserine → Phosphate + D-Serine | cytosol | 3.1.3.3 | KDHFCO_03015 | -
3-Phosphoserine:2-oxoglutarate aminotransferase | 2-Oxoglutarate + phosphoserine ⇌ L-Glutamate + 3-Phosphonooxypyruvate | cytosol | 2.6.1.52 | KDHFCO_03005 | -
O-Phospho-4-hydroxy-L-threonine:2-oxoglutarate aminotransferase | 2-Oxoglutarate + 4-(Phosphonooxy)-threonine ⇌ L-Glutamate + 2-Oxo-3-hydroxy-4-phosphobutanoate | cytosol | 2.6.1.52 | KDHFCO_03005 | -

Genes: KDHFCO_03015, KDHFCO_03005